salinosporamide A biosynthesis in an organism or community that the file does not name
Subsystem of L_lactis_NZ9000 (DriesClose/Validation-PaRMMoSaHN), a genome-scale metabolic model of an organism or community that the file does not name. It holds 12 reactions and 3 genes.

- Phosphate + Adenosine <-> Adenine + Ribose 1-phosphate in the cytosol. Adenosine:phosphate alpha-D-ribosyltransferase (EC 2.4.2.1), encoded by KDHFCO_08290.
- Phosphate + Deoxyadenosine <-> Adenine + deoxyribose-1-phosphate in the cytosol. Deoxyadenosine:orthophosphate ribosyltransferase (EC 2.4.2.1), encoded by KDHFCO_08290.
- Phosphate + Deoxyguanosine <-> Guanine + deoxyribose-1-phosphate in the cytosol. Deoxyguanosine:orthophosphate ribosyltransferase (EC 2.4.2.2, 2.4.2.4), encoded by KDHFCO_05560 or KDHFCO_08290.
- Phosphate + Guanosine <-> Ribose 1-phosphate + Guanine in the cytosol. guanosine:phosphate alpha-D-ribosyltransferase (EC 2.4.2.1), encoded by KDHFCO_08290.
- Phosphate + Inosine <-> Ribose 1-phosphate + HYXN in the cytosol. inosine:phosphate alpha-D-ribosyltransferase (EC 2.4.2.1), encoded by KDHFCO_08290.
- Phosphate + Deoxyinosine <-> HYXN + deoxyribose-1-phosphate in the cytosol. Deoxyinosine:orthophosphate ribosyltransferase (EC 2.4.2.2, 2.4.2.4), encoded by KDHFCO_05560 or KDHFCO_08290.
- Phosphate + Deoxyuridine <-> Uracil + deoxyribose-1-phosphate in the cytosol. deoxyuridine:orthophosphate 2-deoxy-D-ribosyltransferase (EC 2.4.2.2, 2.4.2.4), encoded by KDHFCO_05560 or KDHFCO_08290.
- Phosphate + Nebularine <-> Ribose 1-phosphate + Purine in the cytosol. purine-nucleoside:phosphate ribosyltransferase (EC 2.4.2.1), encoded by KDHFCO_08290.
- Chorismate -> Prephenate in the cytosol. Chorismate pyruvatemutase (EC 5.4.99.5), encoded by KDHFCO_09950.
- Phosphate + N-Ribosylnicotinamide -> H+ + Ribose 1-phosphate + Nicotinamide in the cytosol. N-Ribosylnicotinamide:orthophosphate ribosyltransferase (EC 2.4.2.1), encoded by KDHFCO_08290.
- Phosphate + Nicotinate D-ribonucleoside -> H+ + Ribose 1-phosphate + Niacin in the cytosol. Nicotinate D-ribonucleoside:orthophosphate ribosyltransferase (EC 2.4.2.1), encoded by KDHFCO_08290.
- Phosphate + Xanthosine -> Ribose 1-phosphate + XAN in the cytosol. Xanthosine:orthophosphate ribosyltransferase (EC 2.4.2.1), encoded by KDHFCO_08290.

Genes: KDHFCO_08290, KDHFCO_09950, KDHFCO_05560